Pathway: Phenylalanine, tyrosine and tryptophan biosynthesis - Nocardioides sp. Arc9.136
KEGG pathway nocr00400
Organism: Nocardioides sp. Arc9.136 (Prokaryotes > Bacteria > Actinomycetota > Nocardioides)
Genes are placed on KEGG's reference pathway by orthology. The organism may not use every step.
Only part of this genome's gene assignments is listed here.
Class: Metabolism > Amino acid metabolism

[Shikimate pathway, phosphoenolpyruvate + erythrose-4P => chorismate (module M00022, partly present)]
1. Phosphoenolpyruvate + D-Erythrose 4-phosphate => 2-Dehydro-3-deoxy-D-arabino-heptonate 7-phosphate. Phosphoenolpyruvate + D-Erythrose 4-phosphate + H2O <=> 2-Dehydro-3-deoxy-D-arabino-heptonate 7-phosphate + Orthophosphate (R01826, EC 2.5.1.54). Catalysed by 3-deoxy-7-phosphoheptulonate synthase: aroF (OSR43_08010).
2. 2-Dehydro-3-deoxy-D-arabino-heptonate 7-phosphate => 3-Dehydroquinate. 2-Dehydro-3-deoxy-D-arabino-heptonate 7-phosphate <=> 3-Dehydroquinate + Orthophosphate (R03083, EC 4.2.3.4). Catalysed by 3-dehydroquinate synthase: aroB (OSR43_12290).
3. 3-Dehydroquinate <=> 3-Dehydroshikimate. 3-Dehydroquinate <=> 3-Dehydroshikimate + H2O (R03084, EC 4.2.1.10). Catalysed by 3-dehydroquinate dehydratase II: OSR43_12285.
4. 3-Dehydroshikimate <=> Shikimate. Reaction R02413.
5. Shikimate => Shikimate 3-phosphate. Reaction R02412.
6. Shikimate 3-phosphate <=> 5-O-(1-Carboxyvinyl)-3-phosphoshikimate. Phosphoenolpyruvate + Shikimate 3-phosphate <=> Orthophosphate + 5-O-(1-Carboxyvinyl)-3-phosphoshikimate (R03460, EC 2.5.1.19). Catalysed by 3-phosphoshikimate 1-carboxyvinyltransferase: aroA (OSR43_15220).
7. 5-O-(1-Carboxyvinyl)-3-phosphoshikimate => Chorismate. 5-O-(1-Carboxyvinyl)-3-phosphoshikimate <=> Chorismate + Orthophosphate (R01714, EC 4.2.3.5). Catalysed by chorismate synthase: aroC (OSR43_12300).

[Further reactions]
* 1-(2-Carboxyphenylamino)-1-deoxy-D-ribulose 5-phosphate <=> Indoleglycerol phosphate. 1-(2-Carboxyphenylamino)-1-deoxy-D-ribulose 5-phosphate <=> Indoleglycerol phosphate + CO2 + H2O (R03508, EC 4.1.1.48). Catalysed by indole-3-glycerol phosphate synthase: trpC (OSR43_08350).
* Indoleglycerol phosphate <=> L-Tryptophan. L-Serine + Indoleglycerol phosphate <=> L-Tryptophan + D-Glyceraldehyde 3-phosphate + H2O (R02722, EC 4.2.1.20). Catalysed by tryptophan synthase alpha chain: trpA (OSR43_08360); tryptophan synthase beta chain: trpB (OSR43_08355).
* Chorismate <=> Prephenate (R01715, EC 5.4.99.5). Catalysed by chorismate mutase: aroH (OSR43_11655).
* Phenylpyruvate <=> L-Phenylalanine. L-Phenylalanine + 2-Oxoglutarate <=> Phenylpyruvate + L-Glutamate (R00694, EC 2.6.1.1, 2.6.1.9). Catalysed by aspartate aminotransferase: OSR43_03300; histidinol-phosphate aminotransferase: OSR43_08265.
* 3-(4-Hydroxyphenyl)pyruvate <=> L-Tyrosine. L-Tyrosine + 2-Oxoglutarate <=> 3-(4-Hydroxyphenyl)pyruvate + L-Glutamate (R00734, EC 2.6.1.1, 2.6.1.9). Catalysed by aspartate aminotransferase: OSR43_03300; histidinol-phosphate aminotransferase: OSR43_08265.
* Indoleglycerol phosphate <=> Indole. Indoleglycerol phosphate <=> Indole + D-Glyceraldehyde 3-phosphate (R02340, EC 4.2.1.20). Catalysed by tryptophan synthase alpha chain: trpA; tryptophan synthase beta chain: trpB.
* Indole => L-Tryptophan. L-Serine + Indole <=> L-Tryptophan + H2O (R00674, EC 4.2.1.20). Catalysed by tryptophan synthase alpha chain: trpA; tryptophan synthase beta chain: trpB.
